A KEGG organism pathway
Organism: Blochmannia endosymbiont of Camponotus (Colobopsis) obliquus 757 (Prokaryotes > Bacteria > Enterobacteria > Blochmanniella)
Projected from a reference pathway through KEGG orthologs, so not all of it need apply to this organism.

Genes:
  secY (BOBLI757_212): Protein translocase subunit SecY [K03076]
  secE (BOBLI757_570): Preprotein translocase subunit SecE [K03073]
  secG (BOBLI757_100): Protein-export membrane protein SecG [K03075]
  yajC (BOBLI757_231): membrane protein [K03210]
  yidCD (BOBLI757_012): inner membrane protein [K03217]
  secA (BOBLI757_148): Protein translocase subunit SecA [K03070; EC 7.4.2.8]
  secB (BOBLI757_614): Protein-export protein SecB [K03071]
  ffh (BOBLI757_173): signal recognition particle protein [K03106; EC 3.6.5.4]
  ffs (BOBLI757_302): bacterial signal recognition particle RNA [K01983]
  ftsY (BOBLI757_639): Signal recognition particle receptor FtsY [K03110]
  lepB (BOBLI757_548): signal peptidase I [K03100; EC 3.4.21.89]
  lspA (BOBLI757_120): Lipoprotein signal peptidase [K03101; EC 3.4.23.36]

This pathway is Protein export - Blochmannia endosymbiont of Camponotus (Colobopsis) obliquus 757.
KEGG pathway ben03060
Class: Genetic Information Processing > Folding, sorting and degradation

The protein export is the active transport of proteins from the cytoplasm to the exterior of the cell, or to the periplasmic compartment in Gram-negative bacteria. The sec dependent pathway is the general protein export system that transports newly synthesized proteins into or across the cell membrane. The translocation channel is formed from a conserved trimeric membrane protein complex, called the Sec61/SecY complex. The twin-arginine translocation (Tat) pathway is another protein transport system that transports folded proteins in bacteria, archaea, and chloroplasts. Many Tat systems comprise three functionally different membrane proteins, TatA, TatB, and TatC, but TatA and TatE seem to have overlapping functions, with TatA having by far the more important role.
